1,6-Anhydro-N-acetylmuramic Acid Recycling (SMP0697695)

Organism: Enterobacter asburiae
Category: Metabolite Pathway / Metabolic
Propagated by homology from SMP0002076

Description
Most bacteria, including Escherichia coli, are composed of murein which protects and stabilizes the cell wall. Over half of the murein is broken down by Escherichia coli and recycled for the next generation. The main muropeptide is GlcNAc-anhydro-N-acetylmuramic acid (anhMurNAc)-l-Ala-γ-d-Glu-meso-Dap-d-Ala which enters the cytoplasm by AmpG protein. The peptide is then released from the muropeptide. 1,6-Anhydro-N-acetylmuramic acid (anhMurNAc) is recycled by its conversion to N-acetylglucosamine-phosphate (GlcNAc-P). The sugar is phosphorylated by anhydro-N-acetylmuramic acid kinase (AnmK) to produce MurNAc-P. Etherase cleaves MurNAc-P to produce N-acetyl-D-glucosamine 6-phosphate. The product can undergo further degradation or be recycled into peptidoglycan monomers. The pathway's final product is a peptidoglycan biosynthesis precursor, UDP-N-acetyl-α-D-muramate. The enzyme muropeptide ligase (mpl), attaches the recovered Ala-Glu-DAP tripeptide to the precursor UDP-N-acetyl-α-D-muramate to return to the peptide to the peptidoglycan biosynthetic pathway to synthesize the cell wall.